# RNA polymerase - Vibrio cholerae O49 1154-74
KEGG pathway vcx03020
Organism: Vibrio cholerae O49 1154-74 (Prokaryotes > Bacteria > other Gammaproteobacteria > Vibrio)
Genes are placed on KEGG's reference pathway by orthology. The organism may not use every step.
Class: Genetic Information Processing > Transcription

[Genes]
- rpoB (VAA049_3365): DNA-directed RNA polymerase, beta subunit [K03043; EC 2.7.7.6]
- VAA049_3364: DNA-directed RNA polymerase, beta'' subunit [K03046; EC 2.7.7.6]
- rpoA (VAA049_326): DNA-directed RNA polymerase, alpha subunit [K03040; EC 2.7.7.6]
- rpoZ (VAA049_197): DNA-directed RNA polymerase, omega subunit [K03060; EC 2.7.7.6]
